1199191.3 (emmamglass/PATHGENN): Pentose phosphate pathway
Organism: Legionella pneumophila subsp. pneumophila str. Thunder Bay
17 reactions and 20 genes.
The model file names no subsystems; reactions are grouped by the subsystem or pathway that their identifiers have in BiGG, VMH, KEGG or MetaCyc, so a group may be only a fragment of its pathway.
The model names genes by KEGG entries, such as spik:EXU85_26680. These are probably homologs, not this organism's own genes.

reaction | equation | compartment | EC | gene rule | PMID
D-glucose:ubiquinone oxidoreductase | ALPHA-D-GLUCOSE + Q <=> Gluconolactone + QH2 | cytosol | 1.1.5.2 | spik:EXU85_26680 or rup:DTQ70_01465 | -
beta-D-Glucose:NADP+ 1-oxoreductase | beta-D-Glucose + NADP <=> NADPH + H+ + Gluconolactone | cytosol | 1.1.1.119, 1.1.1.47 | phau:PH4a_17035 or bam:Bamb_6448 | -
beta-D-Glucose:NAD+ 1-oxoreductase | NAD + beta-D-Glucose <=> NADH + H+ + Gluconolactone | cytosol | 1.1.1.118, 1.1.1.47 | phau:PH4a_17035 or bam:Bamb_6448 | -
2-Dehydro-3-Deoxy-D-Gluconate-6-Phosphate D-Glyceraldehyde-3-Phosphate-Lyase | 2-Keto-3-deoxy-6-phosphogluconate <=> Pyruvate + Glyceraldehyde3-phosphate | cytosol | 4.1.2.-, 4.1.2.14 | lpn:lpg0420 or lpu:LPE509_02271 | -
2-Deoxy-D-Ribose-5-Phosphate Acetaldehyde-Lyase (D-Glyceraldehyde-3-Phosphate-Forming) | deoxyribose-5-phosphate <=> Acetaldehyde + Glyceraldehyde3-phosphate | cytosol | 4.1.2.4 | tid:Thein_0176 or lpn:lpg1433 | -
Transketolase | D-Xylulose5-phosphate + alpha-D-Ribose 5-phosphate <=> Glyceraldehyde3-phosphate + Sedoheptulose7-phosphate | cytosol | 2.2.1.1 | lpn:lpg0139 | -
D-Fructose 6-phosphate:D-glyceraldehyde-3-phosphate glycolaldehyde transferase | D-Xylulose5-phosphate + D-Erythrose4-phosphate <=> Glyceraldehyde3-phosphate + 6-O-phosphonato-beta-D-fructofuranose | cytosol | 2.2.1.1 | lpn:lpg0139 | -
Gluconokinase | GLCN + ATP <=> ADP + H+ + 6-Phospho-D-gluconate | cytosol | 2.7.1.12 | roo:G5S37_15135 | -
6-Phospho-D-gluconate hydro-lyase(2-dehydro-3-deoxy-6-phospho-D-gluconate-forming) | 6-Phospho-D-gluconate => 2-Dehydro-3-deoxy-D-galactonate 6-phosphate + H2O | cytosol | 4.2.1.12 | lpn:lpg0418 | -
6-Phosphogluconolactonase | 6-phospho-D-glucono-1-5-lactone + H2O <=> H+ + 6-Phospho-D-gluconate | cytosol | 3.1.1.31 | lpu:LPE509_02805 | -
Phosphogluconate Dehydrogenase (Decarboxylating) | NADP + 6-Phospho-D-gluconate <=> NADPH + CO2 + D-Ribulose5-phosphate | cytosol | 1.1.1.351, 1.1.1.44 | snu:SPNA45_01674 | -
Erythrose-4-Phosphate Epimerase | D-Ribulose5-phosphate <=> D-Xylulose5-phosphate | cytosol | 5.1.3.1 | lpu:LPE509_02549 | -
5-phosphoribose isomerase | ribose-5-phosphate <=> D-Ribulose5-phosphate | cytosol | 5.3.1.6 | lpn:lpg0094 | -
5-phosphoribose pyrophosphorylase | ATP + ribose-5-phosphate <=> AMP + H+ + PRPP | cytosol | 2.7.6.1 | lpn:lpg0543 or lpm:LP6_0998 | -
Phosphoglucomutase | Ribose 1-phosphate <=> alpha-D-Ribose 5-phosphate | cytosol | 5.4.2.2, 5.4.2.7 | lpu:LPE509_02578 or salx:SALLE_v1c03860 | -
2-Deoxy-D-ribose 1-phosphate 1,5-phosphomutase | deoxyribose-1-phosphate <=> deoxyribose-5-phosphate | cytosol | 5.4.2.7 | lpu:LPE509_02578 | -
6-phosphoglucose dehydrogenase | NADP + beta-D-Glucose 6-phosphate <=> NADPH + H+ + 6-phospho-D-glucono-1-5-lactone | cytosol | 1.1.1.49 | lpn:lpg0416 | -

Genes: spik:EXU85_26680, rup:DTQ70_01465, lpn:lpg0418, lpn:lpg0420, lpu:LPE509_02271, phau:PH4a_17035, bam:Bamb_6448, lpu:LPE509_02549, roo:G5S37_15135, tid:Thein_0176, lpn:lpg1433, lpn:lpg0543, lpm:LP6_0998, lpu:LPE509_02805, lpu:LPE509_02578, salx:SALLE_v1c03860, lpn:lpg0416, lpn:lpg0094, snu:SPNA45_01674, lpn:lpg0139